Peptidoglycan biosynthesis in Limosilactobacillus reuteri
Subsystem of Lactobacillus reuteri strain 117w (Tjmoutinho/Lactobacillus), a genome-scale metabolic model of Limosilactobacillus reuteri. It holds 7 reactions and 4 genes.
The model file names no subsystems; reactions are grouped by the subsystem or pathway that their identifiers have in BiGG, VMH, KEGG or MetaCyc, so a group may be only a fragment of its pathway.

reaction | equation | compartment | EC | gene rule | PMID
UDP-N-acetylmuramoyl-L-alanyl-D-glutamate:L-lysine gamma-ligase (ADP-forming) | ATP + L-Lysine + UDP-N-acetylmuramoyl-L-alanyl-D-glutamate <=> ADP + Phosphate + H+ + UDP-N-acetylmuramoyl-L-alanyl-D-glutamyl-L-lysine | cytosol | 6.3.2.7 | 1598_._323_._peg_._1144 | -
Undecaprenyl-diphosphate phosphohydrolase | H2O + Bactoprenyl diphosphate => Phosphate + 2 H+ + Undecaprenylphosphate | cytosol | 3.6.1.27 | - | -
UDPMurAc(oyl-L-Ala-D-gamma-Glu-L-Lys-D-Ala-D-Ala):undecaprenyl-phosphate phospho-N-acetylmuramoyl-pentapeptide-transferase | Undecaprenylphosphate + UDPMurAc(oyl-L-Ala-D-gamma-Glu-L-Lys-D-Ala-D-Ala) <=> UMP + MurAc(oyl-L-Ala-D-gamma-Glu-L-Lys-D-Ala-D-Ala)-diphospho- undecaprenol | cytosol | 2.7.8.13 | 1598_._323_._peg_._1572 | -
UDP-N-acetylmuramoyl-L-alanyl-gamma-D-glutamyl-meso-2,6-diaminopimeloyl-D-alanyl-D-alanine:undecaprenyl-phosphate phospho-N-acetylmuramoyl-pentapeptide-transferase | Undecaprenylphosphate + UDP-N-acetylmuramoyl-L-alanyl-D-glutamyl-6-carboxy-L-lysyl-D-alanyl- D-alanine <=> UMP + Undecaprenyl-diphospho-N-acetylmuramoyl-L-alanyl-D-glutamyl-meso-2-6-diaminopimeloyl-D-alanyl-D-alanine | cytosol | 2.7.8.13 | 1598_._323_._peg_._1572 | -
UDP-N-acetyl-D-glucosamine:undecaprenyl-diphospho-N-acetylmuramoyl-L-alanyl-gamma-D-glutamyl-meso-2,6-diaminopimeloyl-D-alanyl-D-alanine 4-beta-N-acetylglucosaminlytransferase | UDP-N-acetylglucosamine + Undecaprenyl-diphospho-N-acetylmuramoyl-L-alanyl-D-glutamyl-meso-2-6-diaminopimeloyl-D-alanyl-D-alanine <=> UDP + Undecaprenyl-diphospho-N-acetylmuramoyl--N-acetylglucosamine-L-ala-D-glu-meso-2-6-diaminopimeloyl-D-ala-D-ala | cytosol | 2.4.1.227 | 1598_._323_._peg_._1574 | -
UDP-N-acetyl-D-glucosamine:N-acetyl-alpha-D-muramyl(oyl-L-Ala-gamma-D-Glu-L-Lys-D-Ala-D-Ala)-diphosphoundecaprenol 4-beta-N-acetylglucosaminlytransferase | UDP-N-acetylglucosamine + MurAc(oyl-L-Ala-D-gamma-Glu-L-Lys-D-Ala-D-Ala)-diphospho- undecaprenol <=> UDP + Undecaprenyl-diphospho-N-acetylmuramoyl-(N-acetylglucosamine)-L-alanyl-gamma-D-glutamyl-L-lysyl-D-alanyl-D-alanine | cytosol | 2.4.1.227 | 1598_._323_._peg_._1574 | -
Undecaprenyl-diphospho-N-acetylmuramoyl-(N-acetylglucosamine)-L-alanyl-gamma-D-glutamyl-L-lysyl-D-alanyl-D-alanine:ammonia ligase (ADP-forming) | ATP + NH3 + Undecaprenyl-diphospho-N-acetylmuramoyl-(N-acetylglucosamine)-L-alanyl-gamma-D-glutamyl-L-lysyl-D-alanyl-D-alanine => ADP + Phosphate + H+ + Undecaprenyl-diphospho-N-acetylmuramoyl-(N-acetylglucosamine)-L-alanyl-D-isoglutaminyl-L-lysyl-D-alanyl-D-alanine | cytosol | 6.3.5.- | 1598_._323_._peg_._1137 | -

Genes: 1598_._323_._peg_._1574, 1598_._323_._peg_._1572, 1598_._323_._peg_._1144, 1598_._323_._peg_._1137